Respiration in Helicobacter pylori Hp P 4
Subsystem of AGORA2 Helicobacter pylori Hp P 4, a genome-scale metabolic model of Helicobacter pylori Hp P 4, version 2.01. It holds 6 reactions and 6 genes.
Reactions are grouped by the subsystem they have in other AGORA2 strains.

1. ATP synthase (four protons for one ATP), periplasmatic
   ADP [cytoplasm] + 4 H+ [periplasm] + phosphate [cytoplasm] -> ATP [cytoplasm] + H2O [cytoplasm] + 3 H+ [cytoplasm]

2. cytochrome-c oxidase (2 protons), EC 1.9.3.1
   2 Ferrocytochrome C + 2 H+ + 0.5 O2 -> 2 Ferricytochrome c + H2O  (cytoplasm)
   Genes: AYS44_RS01660 or AYS44_RS01655 or AYS44_RS01650 or AYS44_RS01645

3. Cytochrome oxidase, proton pump (Menaquinol), periplasmatic
   4 H+ [cytoplasm] + Menaquinol 8 [cytoplasm] + 0.5 O2 [cytoplasm] -> H2O [cytoplasm] + 4 H+ [periplasm] + Menaquinone 8 [cytoplasm]

4. Fe2 NAD oxidoreductase
   2 Fe2+ + H+ + NAD+ <-> 2 Fe3+ + NADH  (cytoplasm)
   Genes: AYS44_RS02140

5. flavin reductase (NAD), EC 1.5.1.36, 1.5.1.41
   H+ + NADH + Riboflavin -> NAD+ + Reduced riboflavin  (cytoplasm)
   Genes: AYS44_RS03695

6. NADH dehydrogenase (ubiquinone-8 & 3.5 protons), periplasmatic
   4.5 H+ [cytoplasm] + NADH [cytoplasm] + Ubiquinone-8 [cytoplasm] -> 3.5 H+ [periplasm] + NAD+ [cytoplasm] + Ubiquinol-8 [cytoplasm]